Folate biosynthesis in Megasphaera elsdenii
Subsystem of Megasphaera_elsdenii (ChildrenGutMicrobialGEMs), a genome-scale metabolic model of Megasphaera elsdenii. It holds 15 reactions.

1. GTP 7,8-8,9-dihydrolase, EC 3.5.4.16
   H2O + GTP -> Formamidopyrimidine nucleoside triphosphate  (cyrosol)

2. Formamidopyrimidine nucleoside triphosphate 7,8-8,9-dihydrolase, EC 3.5.4.16
   H2O + Formamidopyrimidine nucleoside triphosphate <-> H+ + 2,5-Diaminopyrimidine nucleoside triphosphate + Formate  (cyrosol)

3. GTP 7,8-8,9-dihydrolase, EC 3.5.4.16
   2,5-Diaminopyrimidine nucleoside triphosphate <-> 2,5-Diamino-6-(5'-triphosphoryl-3',4'-trihydroxy-2'-oxopentyl)- amino-4-oxopyrimidine  (cyrosol)

4. 2-Amino-4-hydroxy-6-(erythro-1,2,3-trihydroxypropyl), EC 3.5.4.16
   2,5-Diamino-6-(5'-triphosphoryl-3',4'-trihydroxy-2'-oxopentyl)- amino-4-oxopyrimidine -> H2O + 7,8-Dihydroneopterin 3'-triphosphate  (cyrosol)

5. 2-Amino-4-hydroxy-6-(erythro-1,2,3-trihydroxypropyl), EC 3.1.3.1
   3 H2O + 7,8-Dihydroneopterin 3'-triphosphate -> 3 H+ + 3 Phosphate + Dihydroneopterin  (cyrosol)

6. 2-Amino-4-hydroxy-6-(D-erythro-1,2,3-trihydroxypropyl)-7,8-, EC 4.1.2.25
   Dihydroneopterin <-> 6-hydroxymethyl dihydropterin + Glycolaldehyde  (cyrosol)

7. 2-Amino-4-hydroxy-6-hydroxymethyl-7,8-dihydropteridine:4-, EC 2.5.1.15
   ABEE + 6-hydroxymethyl dihydropterin <-> H2O + Dihydropteroate  (cyrosol)

8. 7,8-dihydropteroate:L-glutamate ligase (ADP-forming), EC 6.3.2.12
   ATP + L-Glutamate + Dihydropteroate -> H+ + ADP + Phosphate + Dihydrofolate  (cyrosol)

9. ATP:2-amino-4-hydroxy-6-hydroxymethyl-7,8-dihydropteridine, EC 2.7.6.3
   ATP + 6-hydroxymethyl dihydropterin <-> AMP + 2-Amino-4-hydroxy-6-hydroxymethyl-7-8-dihydropteridinediphosphate  (cyrosol)

10. 2-Amino-4-hydroxy-6-hydroxymethyl-7,8-dihydropteridine-, EC 2.5.1.15
   ABEE + 2-Amino-4-hydroxy-6-hydroxymethyl-7-8-dihydropteridinediphosphate -> PPi + Dihydropteroate  (cyrosol)

11. NADH:6,7-dihydropteridine oxidoreductase, EC 1.5.1.34
   H+ + NADH + Dihydrobiopterin <-> NAD + Tetrahydrobiopterin  (cyrosol)

12. NADPH:6,7-dihydropteridine oxidoreductase, EC 1.5.1.34
   H+ + NADPH + Dihydrobiopterin <-> NADP + Tetrahydrobiopterin  (cyrosol)

13. chorismate:L-glutamine aminotransferase, EC 2.6.1.85
   L-Glutamine + Chorismate <-> L-Glutamate + ADC  (cyrosol)

14. Tetrahydrofolate:L-glutamate gamma-ligase (ADP-forming), EC 6.3.2.17
   ATP + L-Glutamate + Tetrahydrofolate -> H+ + ADP + Phosphate + THF-L-glutamate  (cyrosol)

15. 4-amino-4-deoxychorismate pyruvate-lyase, EC 4.1.3.38
   ADC -> H+ + Pyruvate + ABEE  (cyrosol)